# Cardiolipin Biosynthesis CL(i-12:0/17:0/18:2(9Z,11Z)/19:0) (SMP0224659)

Organism: Homo sapiens
Category: Metabolite Pathway / Metabolic

## Description
Cardiolipin (CL) is an important component of the inner mitochondrial membrane where it constitutes about 20% of the total lipid composition. It is essential for the optimal function of numerous enzymes that are involved in mitochondrial energy metabolism (Wikipedia). Cardiolipin biosynthesis occurs mainly in the mitochondria, but there also exists an alternative synthesis route for CDP-diacylglycerol that takes place in the endoplasmic reticulum. This second route may supplement this pathway. All membrane-localized enzymes are coloured dark green in the image. First, dihydroxyacetone phosphate (or glycerone phosphate) from glycolysis is used by the cytosolic enzyme glycerol-3-phosphate dehydrogenase [NAD(+)] to synthesize sn-glycerol 3-phosphate. Second, the mitochondrial outer membrane enzyme glycerol-3-phosphate acyltransferase esterifies an acyl-group to the sn-1 position of sn-glycerol 3-phosphate to form 1-acyl-sn-glycerol 3-phosphate (lysophosphatidic acid or LPA). Third, the enzyme 1-acyl-sn-glycerol-3-phosphate acyltransferase converts LPA into phosphatidic acid (PA or 1,2-diacyl-sn-glycerol 3-phosphate) by esterifying an acyl-group to the sn-2 position of the glycerol backbone. PA is then transferred to the inner mitochondrial membrane to continue cardiolipin synthesis. Fourth, magnesium-dependent phosphatidate cytidylyltransferase catalyzes the conversion of PA into CDP-diacylglycerol. Fifth, CDP-diacylglycerol--glycerol-3-phosphate 3-phosphatidyltransferase synthesizes phosphatidylglycerophosphate (PGP). Sixth, phosphatidylglycerophosphatase and protein-tyrosine phosphatase dephosphorylates PGP to form phosphatidylglycerol (PG). Last, cardiolipin synthase catalyzes the synthesis of cardiolipin by transferring a phosphatidyl group from a second CDP-diacylglycerol to PG. It requires a divalent metal cation cofactor.

## References
PMID 16678169, PMID 21173190, PMID 22409430, PMID 18238778, PMID 16460752, PMID 24549054, PMID 7772607, PMID 14702039, PMID 17974005